One subsystem of AGORA2 Escherichia coli SCI 07, a genome-scale metabolic model of Escherichia coli SCI 07, version 2.01: 10 reactions and 14 genes.

- L-alanine ⇌ D-alanine in the cytosol. Alanine Racemase (EC 5.1.1.1), encoded by 1144302.3.1181.peg or 1144302.3.4118.peg.
- 2 D-alanine + ATP → ADP + D-Alanyl-D-alanine + H+ + phosphate in the cytosol. D-alanine--D-alanine ligase (EC 6.3.2.4), no gene assigned.
- D-alanine + FAD + H2O → FADH2 + Ammonium + Pyruvate in the cytosol. D-Amino acid dehydrogenase (EC 1.4.99.1), encoded by OQA_RS17470.
- N(omega)-(L-Arginino)succinate ⇌ L-arginine + Fumarate in the cytosol. Argininosuccinate Lyase (EC 4.3.2.1), encoded by 1144302.3.1098_25.peg or 1144302.3.4023_26.peg.
- L-aspartate + ATP + L-citrulline → AMP + N(omega)-(L-Arginino)succinate + H+ + Diphosphate in the cytosol. Argininosuccinate Synthase (EC 6.3.4.5), encoded by 1144302.3.3200_23.peg.
- L-aspartate + ATP + L-glutamine + H2O → AMP + L-asparagine + L-glutamate + H+ + Diphosphate in the cytosol. Asparagine Synthase (Glutamine-Hydrolysing) (EC 6.3.5.4), encoded by 1144302.3.649_11.peg.
- L-asparagine + H2O → L-aspartate + Ammonium in the cytosol. L-Asparagine Amidohydrolase / Cyanoamino Acid Metabolism / Nitrogen Metabolism Ec:3.5.1.1 Ec:3.5.1.38, encoded by 1144302.3.1690_16.peg or 1144302.3.2944_15.peg.
- L-aspartate + ATP + Ammonium → AMP + L-asparagine + H+ + Diphosphate in the cytosol. asparagine synthetase (EC 6.3.1.1), encoded by 1144302.3.3796.peg.
- L-aspartate → Fumarate + Ammonium in the cytosol. L-aspartase (EC 4.3.1.1), encoded by OQA_RS02845.
- 2-Oxoglutarate + L-aspartate ⇌ L-glutamate + Oxaloacetate in the cytosol. Aspartate Transaminase (EC 2.6.1.1), encoded by 1144302.3.1395.peg or 1144302.3.2638.peg or 1144302.3.901.peg.

Genes: 1144302.3.1181.peg, 1144302.3.4118.peg, 1144302.3.1098_25.peg, 1144302.3.4023_26.peg, 1144302.3.3200_23.peg, 1144302.3.649_11.peg, 1144302.3.3796.peg, OQA_RS02845, 1144302.3.1395.peg, 1144302.3.2638.peg, 1144302.3.901.peg, OQA_RS17470, 1144302.3.1690_16.peg, 1144302.3.2944_15.peg

Subsystem: Alanine and aspartate metabolism